A KEGG organism pathway
Organism: Bacillus thuringiensis BMB171 (Prokaryotes > Bacteria > Bacilli > Bacillus)
The steps and any description are KEGG's general ones. This genome's genes are matched to them by orthology.

## Interactions and regulation (reference wiring, genes placed by orthology)
BMB171_C4061 [iscS]/BMB171_C4093 [iscS]/BMB171_C4288 [iscS] activates BMB171_C1412 [TST].
BMB171_C4061 [iscS]/BMB171_C4093 [iscS]/BMB171_C4288 [iscS] activates BMB171_C0681 [tusA].
moaD1/moaD2/moaD3 binds BMB171_C1910 [moeB]/BMB171_C3242 [moeB]/BMB171_C4361 [moeB].
moaD1/moaD2/moaD3 activates moaE1/moaE2/moaE3.
BMB171_C4061 [iscS]/BMB171_C4093 [iscS]/BMB171_C4288 [iscS] activates BMB171_C1910 [moeB]/BMB171_C3242 [moeB]/BMB171_C4361 [moeB].

## Genes
BMB171_C4061: cysteine desulfhydrase [K04487; EC 2.8.1.7]
BMB171_C4093: cysteine desulfurase [K04487; EC 2.8.1.7]
BMB171_C4288: cysteine desulfhydrase [K04487; EC 2.8.1.7]
BMB171_C1412: thiosulfate sulfurtransferase [K01011; EC 2.8.1.1, 2.8.1.2]
BMB171_C0681: molybdopterin biosynthesis MoeB protein [K04085; EC 2.8.1.-]
mnmA (BMB171_C4060): tRNA (5-methylaminomethyl-2-thiouridylate)-methyltransferase [K00566; EC 2.8.1.13]
moaE1 (BMB171_C1912): molybdopterin (MPT) converting factor, subunit 2 [K03635; EC 2.8.1.12]
moaE2 (BMB171_C3240): molybdopterin (MPT) converting factor, subunit 2 [K03635; EC 2.8.1.12]
moaE3 (BMB171_C4357): molybdopterin (MPT) converting factor, subunit 2 [K03635; EC 2.8.1.12]
narA1 (BMB171_C1909): molybdenum cofactor biosynthesis protein
narA2 (BMB171_C3244): molybdenum cofactor biosynthesis protein
BMB171_C4362: molybdenum cofactor biosynthesis protein
moaD1 (BMB171_C1913): molybdopterin (MPT) converting factor, subunit 1 [K03636]
moaD2 (BMB171_C3239): molybdopterin (MPT) converting factor, subunit 1 [K03636]
moaD3 (BMB171_C4356): molybdopterin (MPT) converting factor, subunit 1 [K03636]
BMB171_C1910: thiamine/molybdopterin biosynthesis MoeB-like protein [K21029; EC 2.7.7.80]
BMB171_C3242: thiamine/molybdopterin biosynthesis ThiF/MoeB-like protein [K21029; EC 2.7.7.80]
BMB171_C4361: thiamine/molybdopterin biosynthesis MoeB-like protein [K21029; EC 2.7.7.80]
moaC (BMB171_C4360): molybdenum cofactor biosynthesis protein [K03637; EC 4.6.1.17]

This pathway is Sulfur relay system - Bacillus thuringiensis BMB171.
KEGG pathway btb04122
Class: Genetic Information Processing > Folding, sorting and degradation

Ubiquitin and ubiquitin-like proteins (Ubls) are signalling messengers that control many cellular functions, such as cell proliferation, apoptosis, and DNA repair. It is suggested that Ub-protein modification evolved from prokaryotic sulfurtransfer systems. Molybdenum cofactor (Moco) and thiamin are sulfur-containing cofactors whose biosynthesis includes a key sulfur transfer step that uses unique sulfur carrier proteins, MoaD and ThiS. Ubiquitin, MoaD, and ThiS are all structurally related proteins whose C-termini are activated through adenylation by homologous E1-like enzymes. s2T biosynthesis may share similar chemistry with Moco and thiamin synthesis. In Saccharomyces cerevisiae, Urm1 and Uba4 function as part of a ubl protein conjugation system, though they have sequence homology to bacterial sulfur-transfer enzymes and the ability to function in sulfur transfer.
